Phosphatidylethanolamine Biosynthesis PE(20:3(5Z,8Z,11Z)/20:0) (SMP0015502, PW016374)

Organism: Homo sapiens
Category: Metabolite Pathway / Metabolic

Description
Phosphatidylethanolamines (PE) are a class of phospholipids that incorporate a phosphoric acid headgroup into a diacylglycerol backbone. They are the second most abundant phospholipid in eukaryotic cell membranes, and contrary to phosphatidylcholine, it is concentrated with phosphatidylserine in the cell membrane's inner leaflet. In Homo sapiens, there exist two phosphatidylethanolamine biosynthesis pathways. In the visualization, all enzymes that are dark green in colour are membrane-localized. The first pathway synthesizes phosphatidylethanolamine from ethanolamine via the Kennedy pathway. First, the cytosol-localized enzyme choline/ethanolamine kinase catalyzes the conversion of choline into phosphocholine. Second, choline-phosphate cytidylyltransferase, localized to the endoplasmic reticulum membrane, catalyzes the conversion of phosphocholine to CDP-choline. Last, choline/ethanolaminephosphotransferase catalyzes phosphatidylcholine biosynthesis from CDP-choline. It requires either magnesium or manganese ions as cofactors. Phosphatidylethanolamine is also synthesized from phosphatidylserine at the mitochondrial inner membrane by phosphatidylserine decarboxylase. Phosphatidylserine, itself, is synthesized using a base-exchange reaction with phosphatidylcholine. This reaction is catalyzed by phosphatidylserine synthase which is located in the endoplasmic reticulum membrane.

Proteins
Phosphatidylserine synthase 1 (PTDSS1, P48651); Phosphatidylserine decarboxylase proenzyme (PISD, Q9UG56); Ethanolamine-phosphate cytidylyltransferase (PCYT2, Q99447); Choline/ethanolaminephosphotransferase 1 (CEPT1, Q9Y6K0); Choline kinase alpha (CHKA, P35790)

Metabolites
Adenosine diphosphate; Adenosine triphosphate; CDP-Ethanolamine; Carbon dioxide; Choline; Cytidine monophosphate; Cytidine triphosphate; DG(20:3(5Z,8Z,11Z)/20:0/0:0); Ethanolamine; Hydrogen Ion; L-Serine; O-Phosphoethanolamine; PC(20:3(5Z,8Z,11Z)/20:0); PE(20:3(5Z,8Z,11Z)/20:0); PS(20:3(5Z,8Z,11Z)/20:0); Pyrophosphate

Steps
1. PC(20:3(5Z,8Z,11Z)/20:0) + L-Serine => PS(20:3(5Z,8Z,11Z)/20:0) + Choline; catalysed by Phosphatidylserine synthase 1 (PTDSS1); EC 2.7.8.-
2. PS(20:3(5Z,8Z,11Z)/20:0) => PE(20:3(5Z,8Z,11Z)/20:0) + Carbon dioxide; catalysed by Phosphatidylserine decarboxylase proenzyme (PISD)
3. Ethanolamine + Adenosine triphosphate => Adenosine diphosphate + Hydrogen Ion + O-Phosphoethanolamine; catalysed by Choline kinase alpha (CHKA); EC 2.7.1.82
4. Cytidine triphosphate + O-Phosphoethanolamine => CDP-Ethanolamine + Pyrophosphate; catalysed by Ethanolamine-phosphate cytidylyltransferase (PCYT2); EC 2.7.7.14
5. CDP-Ethanolamine + DG(20:3(5Z,8Z,11Z)/20:0/0:0) => Cytidine monophosphate + PE(20:3(5Z,8Z,11Z)/20:0); catalysed by Choline/ethanolaminephosphotransferase 1 (CEPT1)

Linked pathways
Phosphatidylcholine Biosynthesis via PC(20:3(5Z,8Z,11Z)/20:0)

References
PMID 22791820, PMID 10893425, PMID 19915674, PMID 1618328, PMID 16554811, PMID 15489334, PMID 9083101, PMID 14702039